A KEGG organism pathway
Organism: Amycolatopsis mediterranei U32 (Prokaryotes > Bacteria > Actinomycetota > Amycolatopsis) (part 1 of 2)
Genes are placed on KEGG's reference pathway by orthology. The organism may not use every step.

Reaction sequence 1
1) L-Glutamate => L-Glutamyl-tRNA(Glu). tRNA(Glu) + L-Glutamate + ATP <=> L-Glutamyl-tRNA(Glu) + Diphosphate + AMP (R05578, EC 6.1.1.17). Catalysed by glutamyl-tRNA synthetase: gltX (AMED_4135).
2) L-Glutamyl-tRNA(Glu) => (S)-4-Amino-5-oxopentanoate. L-Glutamyl-tRNA(Glu) + NADPH + H+ <=> (S)-4-Amino-5-oxopentanoate + tRNA(Glu) + NADP+ (R04109, EC 1.2.1.70). Catalysed by glutamyl-tRNA reductase: hemA (AMED_0480).
3) (S)-4-Amino-5-oxopentanoate => 5-Aminolevulinate. 5-Aminolevulinate <=> (S)-4-Amino-5-oxopentanoate (R02272, EC 5.4.3.8). Catalysed by glutamate-1-semialdehyde 2,1-aminomutase: hemL (AMED_0494), hemL (AMED_0560).
4) 5-Aminolevulinate => Porphobilinogen. 2 5-Aminolevulinate <=> Porphobilinogen + 2 H2O (R00036, EC 4.2.1.24). Catalysed by porphobilinogen synthase: hemB (AMED_0485).
5) Porphobilinogen => Hydroxymethylbilane. 4 Porphobilinogen + H2O <=> Hydroxymethylbilane + 4 Ammonia (R00084, EC 2.5.1.61). Catalysed by hydroxymethylbilane synthase: hemC (AMED_0481).
6) Hydroxymethylbilane => Uroporphyrinogen III. Hydroxymethylbilane <=> Uroporphyrinogen III + H2O (R03165, EC 4.2.1.75). Catalysed by uroporphyrinogen-III synthase: hemD (AMED_1126), hemD (AMED_1131); uroporphyrinogen III methyltransferase / synthase: hemD (AMED_0482).
7) Uroporphyrinogen III => Coproporphyrinogen III. Uroporphyrinogen III <=> Coproporphyrinogen III + 4 CO2 (R03197, EC 4.1.1.37). Catalysed by uroporphyrinogen decarboxylase: hemE (AMED_2643).
8) Coproporphyrinogen III => Protoporphyrinogen IX. Coproporphyrinogen III + Oxygen <=> Protoporphyrinogen IX + 2 CO2 + 2 H2O (R03220, EC 1.3.3.3). Catalysed by coproporphyrinogen III oxidase: hemF (AMED_2788).
9) Protoporphyrinogen IX => Protoporphyrin. Protoporphyrinogen IX + 3 Oxygen <=> Protoporphyrin + 3 Hydrogen peroxide (R03222, EC 1.3.3.4). Catalysed by protoporphyrinogen/coproporphyrinogen III oxidase: hemY (AMED_2644). Alternatively: Protoporphyrinogen IX + 3 Quinone <=> Protoporphyrin + 3 Hydroquinone (R09489, EC 1.3.5.3). Catalysed by menaquinone-dependent protoporphyrinogen oxidase: hemG (AMED_4155).
10) Protoporphyrin => Heme. Protoporphyrin + Fe2+ <=> Heme + 2 H+ (R00310, EC 4.98.1.1). Catalysed by protoporphyrin/coproporphyrin ferrochelatase: hemH (AMED_4937).

Reaction sequence 2
1) Cob(II)yrinate a,c diamide => Adenosyl cobyrinate a,c diamide. 2 ATP + 2 Cob(II)yrinate a,c diamide + [Reduced NADPH---hemoprotein reductase] <=> 2 Triphosphate + 2 Adenosyl cobyrinate a,c diamide + [Oxidized NADPH---hemoprotein reductase] (R12184, EC 2.5.1.17). Catalysed by cob(I)alamin adenosyltransferase: AMED_7771; cob(I)alamin adenosyltransferase: cobO (AMED_7053).
2) Adenosyl cobyrinate a,c diamide => Adenosyl cobyrinate hexaamide. Adenosyl cobyrinate a,c diamide + 4 L-Glutamine + 4 ATP + 4 H2O <=> Adenosyl cobyrinate hexaamide + 4 L-Glutamate + 4 Orthophosphate + 4 ADP (R05225, EC 6.3.5.10). Catalysed by adenosylcobyric acid synthase: cobQ (AMED_7044).
3) Adenosyl cobyrinate hexaamide => Adenosyl cobinamide. ATP + Adenosyl cobyrinate hexaamide + (R)-1-Aminopropan-2-ol <=> ADP + Orthophosphate + Adenosyl cobinamide (R07302, EC 6.3.1.10). Catalysed by adenosylcobinamide-phosphate synthase: cobD (AMED_1165), cobD (AMED_7045).
4) Adenosyl cobinamide => Adenosyl cobinamide phosphate. Adenosyl cobinamide + ATP <=> Adenosyl cobinamide phosphate + ADP (R05221, EC 2.7.1.156). Catalysed by adenosylcobinamide kinase / adenosylcobinamide-phosphate guanylyltransferase: cobP (AMED_7046). Alternatively: Adenosyl cobinamide + GTP <=> Adenosyl cobinamide phosphate + GDP (R06558, EC 2.7.1.156). Catalysed by adenosylcobinamide kinase / adenosylcobinamide-phosphate guanylyltransferase: cobP.
  Alternative to steps 3-4: Adenosyl cobyrinate hexaamide => Adenosyl cobinamide phosphate. Adenosyl cobyrinate hexaamide + D-1-Aminopropan-2-ol O-phosphate + ATP <=> Adenosyl cobinamide phosphate + ADP + Orthophosphate (R06529, EC 6.3.1.10). Catalysed by adenosylcobinamide-phosphate synthase: cobD.
5) Adenosyl cobinamide phosphate => Adenosine-GDP-cobinamide. Adenosyl cobinamide phosphate + GTP <=> Adenosine-GDP-cobinamide + Diphosphate (R05222, EC 2.7.7.62). Catalysed by adenosylcobinamide kinase / adenosylcobinamide-phosphate guanylyltransferase: cobP.
6) New starting compound: Dimethylbenzimidazole => N1-(5-Phospho-alpha-D-ribosyl)-5,6-dimethylbenzimidazole. Nicotinate D-ribonucleotide + Dimethylbenzimidazole <=> Nicotinate + N1-(5-Phospho-alpha-D-ribosyl)-5,6-dimethylbenzimidazole + H+ (R04148, EC 2.4.2.21). Catalysed by nicotinate-nucleotide--dimethylbenzimidazole phosphoribosyltransferase: cobU (AMED_2180), cobU (AMED_7047).
7) N1-(5-Phospho-alpha-D-ribosyl)-5,6-dimethylbenzimidazole => alpha-Ribazole. N1-(5-Phospho-alpha-D-ribosyl)-5,6-dimethylbenzimidazole + H2O <=> alpha-Ribazole + Orthophosphate (R04594, EC 3.1.3.73). Catalysed by ribonuclease H / adenosylcobalamin/alpha-ribazole phosphatase: AMED_1174.
8) Adenosine-GDP-cobinamide + alpha-Ribazole => Cobamide coenzyme. Cobamide coenzyme + GMP <=> Adenosine-GDP-cobinamide + alpha-Ribazole (R05223, EC 2.7.8.26). Catalysed by adenosylcobinamide-GDP ribazoletransferase: cobS (AMED_7048).

Reaction sequence 3
1) L-Glutamyl-tRNA(Glu) => (S)-4-Amino-5-oxopentanoate. Reaction R04109 (hemA), as in step 2 of reaction sequence 1.
2) (S)-4-Amino-5-oxopentanoate => 5-Aminolevulinate. Reaction R02272 (hemL), as in step 3 of reaction sequence 1.
3) 5-Aminolevulinate => Porphobilinogen. Reaction R00036 (hemB), as in step 4 of reaction sequence 1.
4) Porphobilinogen => Hydroxymethylbilane. Reaction R00084 (hemC), as in step 5 of reaction sequence 1.
5) Hydroxymethylbilane => Uroporphyrinogen III. Reaction R03165 (hemD), as in step 6 of reaction sequence 1.
6) Uroporphyrinogen III => Coproporphyrinogen III. Reaction R03197 (hemE), as in step 7 of reaction sequence 1.
7) Coproporphyrinogen III => Coproporphyrin III. Coproporphyrinogen III + 3 Oxygen <=> Coproporphyrin III + 3 Hydrogen peroxide (R04178, EC 1.3.3.15). Catalysed by protoporphyrinogen/coproporphyrinogen III oxidase: hemY.
8) Coproporphyrin III => Fe-coproporphyrin III. Fe-coproporphyrin III + 2 H+ <=> Coproporphyrin III + Fe2+ (R11329, EC 4.99.1.9). Catalysed by protoporphyrin/coproporphyrin ferrochelatase: hemH.
9) Fe-coproporphyrin III => Heme. Fe-coproporphyrin III + 2 Hydrogen peroxide <=> Heme + 2 CO2 + 4 H2O (R11522, EC 1.3.98.5). Catalysed by hydrogen peroxide-dependent heme synthase: AMED_2645.

Reaction sequence 4
1) L-Glutamyl-tRNA(Glu) => (S)-4-Amino-5-oxopentanoate. Reaction R04109 (hemA), as in step 2 of reaction sequence 1.
2) (S)-4-Amino-5-oxopentanoate => 5-Aminolevulinate. Reaction R02272 (hemL), as in step 3 of reaction sequence 1.
3) 5-Aminolevulinate => Porphobilinogen. Reaction R00036 (hemB), as in step 4 of reaction sequence 1.
4) Porphobilinogen => Hydroxymethylbilane. Reaction R00084 (hemC), as in step 5 of reaction sequence 1.
5) Hydroxymethylbilane => Uroporphyrinogen III. Reaction R03165 (hemD), as in step 6 of reaction sequence 1.
6) Uroporphyrinogen III => Precorrin 2. 2 S-Adenosyl-L-methionine + Uroporphyrinogen III <=> 2 S-Adenosyl-L-homocysteine + Precorrin 2 (R03194, EC 2.1.1.107). Catalysed by uroporphyrin-III C-methyltransferase / precorrin-2 dehydrogenase / sirohydrochlorin ferrochelatase: cysG (AMED_4999); uroporphyrinogen III methyltransferase / synthase: hemD.
7) Precorrin 2 => Sirohydrochlorin. Precorrin 2 + NAD+ <=> Sirohydrochlorin + NADH + H+ (R03947, EC 1.3.1.76). Catalysed by uroporphyrin-III C-methyltransferase / precorrin-2 dehydrogenase / sirohydrochlorin ferrochelatase: cysG.
8) Sirohydrochlorin => Siroheme. Siroheme + 2 H+ <=> Fe2+ + Sirohydrochlorin (R02864, EC 4.99.1.4). Catalysed by uroporphyrin-III C-methyltransferase / precorrin-2 dehydrogenase / sirohydrochlorin ferrochelatase: cysG.

Reaction sequence 5 (genes listed for only part of it)
1) GTP => Formamidopyrimidine nucleoside triphosphate. GTP + H2O <=> Formamidopyrimidine nucleoside triphosphate (R00428, EC 3.5.4.16). Catalysed by GTP cyclohydrolase IA: folE (AMED_4384), folE (AMED_8747).
2) Formamidopyrimidine nucleoside triphosphate => 2,5-Diaminopyrimidine nucleoside triphosphate. Formamidopyrimidine nucleoside triphosphate + H2O <=> 2,5-Diaminopyrimidine nucleoside triphosphate + Formate (R05046, EC 3.5.4.16). Catalysed by GTP cyclohydrolase IA: folE.
3) 2,5-Diaminopyrimidine nucleoside triphosphate <=> 2,5-Diamino-6-(5'-triphosphoryl-3',4'-trihydroxy-2'-oxopentyl)-amino-4-oxopyrimidine (R05048, EC 3.5.4.16). Catalysed by GTP cyclohydrolase IA: folE.
4) 2,5-Diamino-6-(5'-triphosphoryl-3',4'-trihydroxy-2'-oxopentyl)-amino-4-oxopyrimidine => 7,8-Dihydroneopterin 3'-triphosphate. 7,8-Dihydroneopterin 3'-triphosphate + H2O <=> 2,5-Diamino-6-(5'-triphosphoryl-3',4'-trihydroxy-2'-oxopentyl)-amino-4-oxopyrimidine (R04639, EC 3.5.4.16). Catalysed by GTP cyclohydrolase IA: folE.
5) 7,8-Dihydroneopterin 3'-triphosphate => Dihydroneopterin phosphate. Reaction R04638. No gene is listed for this step.
6) Dihydroneopterin phosphate => 7,8-Dihydroneopterin. Reaction R04621. No gene is listed for this step.
  Alternative to steps 5-6: 7,8-Dihydroneopterin 3'-triphosphate => 7,8-Dihydroneopterin. 7,8-Dihydroneopterin 3'-triphosphate + 3 H2O <=> 7,8-Dihydroneopterin + 3 Orthophosphate (R04620, EC 3.1.3.1). Catalysed by alkaline phosphatase: phoA (AMED_2768); alkaline phosphatase D: phoD (AMED_1529), phoD (AMED_6715).
7) 7,8-Dihydroneopterin => 6-(Hydroxymethyl)-7,8-dihydropterin. 7,8-Dihydroneopterin <=> Glycolaldehyde + 6-(Hydroxymethyl)-7,8-dihydropterin (R03504, EC 4.1.2.25). Catalysed by 7,8-dihydroneopterin aldolase/epimerase/oxygenase: folB (AMED_8745).
8) 6-(Hydroxymethyl)-7,8-dihydropterin => 6-Hydroxymethyl-7,8-dihydropterin diphosphate. ATP + 6-(Hydroxymethyl)-7,8-dihydropterin <=> AMP + 6-Hydroxymethyl-7,8-dihydropterin diphosphate (R03503, EC 2.7.6.3). Catalysed by 2-amino-4-hydroxy-6-hydroxymethyldihydropteridine diphosphokinase: folK (AMED_8744).
9) From the product of step 7: 6-(Hydroxymethyl)-7,8-dihydropterin => Dihydropteroate. 6-(Hydroxymethyl)-7,8-dihydropterin + 4-Aminobenzoate <=> Dihydropteroate + H2O (R03066, EC 2.5.1.15). Catalysed by dihydropteroate synthase: folP (AMED_1354), folP (AMED_3880), folP (AMED_7207), AMED_7315, folP (AMED_7635), folP (AMED_8746).
10) From the product of step 8: 6-Hydroxymethyl-7,8-dihydropterin diphosphate => Dihydropteroate. 6-Hydroxymethyl-7,8-dihydropterin diphosphate + 4-Aminobenzoate <=> Diphosphate + Dihydropteroate (R03067, EC 2.5.1.15). Catalysed by dihydropteroate synthase: folP, AMED_7315.
11) Dihydropteroate => Dihydrofolate. ATP + Dihydropteroate + L-Glutamate <=> ADP + Orthophosphate + Dihydrofolate (R02237, EC 6.3.2.12, 6.3.2.17). Catalysed by dihydrofolate synthase / folylpolyglutamate synthase: AMED_6718.
12) Dihydrofolate <=> Tetrahydrofolate. Tetrahydrofolate + NAD+ <=> Dihydrofolate + NADH + H+ (R00936, EC 1.5.1.3). Catalysed by dihydrofolate reductase: folA (AMED_4108). Alternatively: Tetrahydrofolate + NADP+ <=> Dihydrofolate + NADPH + H+ (R00939, EC 1.5.1.3). Catalysed by dihydrofolate reductase: folA.

Reaction sequence 6
1) UMP <=> UDP. ATP + UMP <=> ADP + UDP (R00158, EC 2.7.4.22). Catalysed by uridylate kinase: pyrH (AMED_1975).
2) UDP <=> UTP. ATP + UDP <=> ADP + UTP (R00156, EC 2.7.4.6). Catalysed by nucleoside-diphosphate kinase: ndk (AMED_6714).
3) UTP => CTP. ATP + UTP + Ammonia <=> ADP + Orthophosphate + CTP (R00571, EC 6.3.4.2). Catalysed by CTP synthase: pyrG (AMED_6014). Alternatively: ATP + UTP + L-Glutamine + H2O <=> ADP + Orthophosphate + CTP + L-Glutamate (R00573, EC 6.3.4.2). Catalysed by CTP synthase: pyrG.
4) CTP <=> CDP. ATP + CDP <=> ADP + CTP (R00570, EC 2.7.4.6). Catalysed by nucleoside-diphosphate kinase: ndk.

Reaction sequence 7
1) L-Aspartate => Iminoaspartate. L-Aspartate + Oxygen <=> Iminoaspartate + Hydrogen peroxide (R00481, EC 1.4.3.16). Catalysed by L-aspartate oxidase: nadB (AMED_2224).
2) Iminoaspartate => Quinolinate. Quinolinate + 2 H2O + Orthophosphate <=> Iminoaspartate + Glycerone phosphate (R04292, EC 2.5.1.72). Catalysed by quinolinate synthase: nadA (AMED_2223).
3) Quinolinate => Nicotinate D-ribonucleotide. Nicotinate D-ribonucleotide + Diphosphate + CO2 <=> Quinolinate + 5-Phospho-alpha-D-ribose 1-diphosphate (R03348, EC 2.4.2.19). Catalysed by nicotinate-nucleotide pyrophosphorylase (carboxylating): nadC (AMED_2225).
4) Nicotinate D-ribonucleotide => Deamino-NAD+. ATP + Nicotinate D-ribonucleotide <=> Diphosphate + Deamino-NAD+ (R03005, EC 2.7.7.18). Catalysed by nicotinate-nucleotide adenylyltransferase: nadD (AMED_6695).
5) Deamino-NAD+ => NAD+. ATP + Deamino-NAD+ + L-Glutamine + H2O <=> AMP + Diphosphate + NAD+ + L-Glutamate (R00257, EC 6.3.5.1). Catalysed by NAD+ synthase (glutamine-hydrolysing): AMED_1215.

Reaction sequence 8
1) L-Valine <=> 3-Methyl-2-oxobutanoic acid. L-Valine + 2-Oxoglutarate <=> 3-Methyl-2-oxobutanoic acid + L-Glutamate (R01214, EC 2.6.1.42). Catalysed by branched-chain amino acid aminotransferase: ilvE (AMED_2179), ilvE (AMED_4755).
2) 3-Methyl-2-oxobutanoic acid => 2-Dehydropantoate. 5,10-Methylenetetrahydrofolate + 3-Methyl-2-oxobutanoic acid + H2O <=> Tetrahydrofolate + 2-Dehydropantoate (R01226, EC 2.1.2.11). Catalysed by 3-methyl-2-oxobutanoate hydroxymethyltransferase: panB (AMED_1209).
3) 2-Dehydropantoate => (R)-Pantoate. (R)-Pantoate + NADP+ <=> 2-Dehydropantoate + NADPH + H+ (R02472, EC 1.1.1.169). Catalysed by 2-dehydropantoate 2-reductase: apbA (AMED_4576), AMED_6439, apbA (AMED_7269).
4) New starting compound: L-Aspartate => beta-Alanine. L-Aspartate <=> beta-Alanine + CO2 (R00489, EC 4.1.1.11). Catalysed by aspartate 1-decarboxylase: panD (AMED_5033), panD (AMED_8737).
5) (R)-Pantoate + beta-Alanine => Pantothenate. ATP + (R)-Pantoate + beta-Alanine <=> AMP + Diphosphate + Pantothenate (R02473, EC 6.3.2.1). Catalysed by pantoate--beta-alanine ligase: panC (AMED_8738).

Reaction sequence 9
1) Pantothenate => D-4'-Phosphopantothenate. ATP + Pantothenate <=> ADP + D-4'-Phosphopantothenate (R03018, EC 2.7.1.33). Catalysed by type I pantothenate kinase: coaA (AMED_0179); type III pantothenate kinase: coaX (AMED_8736).
2) D-4'-Phosphopantothenate => (R)-4'-Phosphopantothenoyl-L-cysteine. CTP + D-4'-Phosphopantothenate + L-Cysteine <=> CMP + Diphosphate + (R)-4'-Phosphopantothenoyl-L-cysteine (R04231, EC 6.3.2.5). Catalysed by phosphopantothenoylcysteine decarboxylase / phosphopantothenate---cysteine ligase: AMED_2757.
3) (R)-4'-Phosphopantothenoyl-L-cysteine => Pantetheine 4'-phosphate. (R)-4'-Phosphopantothenoyl-L-cysteine <=> Pantetheine 4'-phosphate + CO2 (R03269, EC 4.1.1.36). Catalysed by phosphopantothenoylcysteine decarboxylase / phosphopantothenate---cysteine ligase: AMED_2757.
4) Pantetheine 4'-phosphate => Dephospho-CoA. ATP + Pantetheine 4'-phosphate <=> Diphosphate + Dephospho-CoA (R03035, EC 2.7.7.3). Catalysed by pantetheine-phosphate adenylyltransferase: coaD (AMED_1789).
5) Dephospho-CoA => CoA. ATP + Dephospho-CoA <=> ADP + CoA (R00130, EC 2.7.1.24). Catalysed by dephospho-CoA kinase: coaE (AMED_6122).

Reaction sequence 10
1) Pimeloyl-[acyl-carrier protein] => 8-Amino-7-oxononanoate. Pimeloyl-[acyl-carrier protein] + L-Alanine <=> 8-Amino-7-oxononanoate + Acyl-carrier protein + CO2 (R10124, EC 2.3.1.47). Catalysed by 8-amino-7-oxononanoate synthase: bioF (AMED_2057).
2) New starting compound: Pimeloyl-CoA => 8-Amino-7-oxononanoate. Pimeloyl-CoA + L-Alanine <=> 8-Amino-7-oxononanoate + CoA + CO2 (R03210, EC 2.3.1.47). Catalysed by 8-amino-7-oxononanoate synthase: bioF.
3) 8-Amino-7-oxononanoate => 7,8-Diaminononanoate. S-Adenosyl-L-methionine + 8-Amino-7-oxononanoate <=> S-Adenosyl-4-methylthio-2-oxobutanoate + 7,8-Diaminononanoate (R03231, EC 2.6.1.62). Catalysed by adenosylmethionine---8-amino-7-oxononanoate aminotransferase: bioA (AMED_2214).
4) 7,8-Diaminononanoate => Dethiobiotin. ATP + 7,8-Diaminononanoate + CO2 <=> ADP + Orthophosphate + Dethiobiotin (R03182, EC 6.3.3.3). Catalysed by dethiobiotin synthetase: bioD (AMED_2217).
5) Dethiobiotin => Biotin. Dethiobiotin + Sulfur donor + 2 S-Adenosyl-L-methionine + 2 e- + 2 H+ <=> Biotin + 2 L-Methionine + 2 5'-Deoxyadenosine (R01078, EC 2.8.1.6). Catalysed by biotin synthase: bioB (AMED_2218).

Reaction sequence 11
1) IMP => N6-(1,2-Dicarboxyethyl)-AMP. GTP + IMP + L-Aspartate <=> GDP + Orthophosphate + N6-(1,2-Dicarboxyethyl)-AMP (R01135, EC 6.3.4.4). Catalysed by adenylosuccinate synthase: purA (AMED_9098).
2) N6-(1,2-Dicarboxyethyl)-AMP => AMP. N6-(1,2-Dicarboxyethyl)-AMP <=> Fumarate + AMP (R01083, EC 4.3.2.2). Catalysed by adenylosuccinate lyase: purB (AMED_9067).
3) AMP => ADP. ATP + AMP <=> 2 ADP (R00127, EC 2.7.4.3). Catalysed by adenylate kinase: adk (AMED_0700).
4) ADP => ATP. ATP + NDP <=> ADP + Nucleoside triphosphate (R00331, EC 2.7.4.6). Catalysed by nucleoside-diphosphate kinase: ndk.

Reaction sequence 12
1) Octanoyl-[acp] => [Lipoyl-carrier protein E2]-N6-octanoyl-L-lysine. Octanoyl-[acp] + Lipoyl-carrier protein E2 <=> [Lipoyl-carrier protein E2]-N6-octanoyl-L-lysine + Acyl-carrier protein (R12427, EC 2.3.1.181). Catalysed by lipoyl(octanoyl) transferase: lipB (AMED_2164).
2) [Lipoyl-carrier protein E2]-N6-octanoyl-L-lysine => Enzyme N6-(dihydrolipoyl)lysine. [Lipoyl-carrier protein E2]-N6-octanoyl-L-lysine + [Fe-S] cluster scaffold protein carrying a [4Fe-4S]2+ cluster + 2 S-Adenosyl-L-methionine + 2 Reduced [2Fe-2S] ferredoxin + 8 H+ <=> Enzyme N6-(dihydrolipoyl)lysine + [Fe-S] cluster scaffold protein + 2 Hydrogen sulfide + 4 Fe2+ + 2 L-Methionine + 2 5'-Deoxyadenosine + 2 Oxidized [2Fe-2S] ferredoxin (R12423, EC 2.8.1.8). Catalysed by lipoyl synthase: lipA (AMED_1817), lipA (AMED_2159).
3) From the substrate of step 1: Octanoyl-[acp] => [Glycine cleavage system H]-N6-octanoyl-L-lysine. Octanoyl-[acp] + Glycine cleavage system H <=> [Glycine cleavage system H]-N6-octanoyl-L-lysine + Acyl-carrier protein (R12428, EC 2.3.1.181). Catalysed by lipoyl(octanoyl) transferase: lipB.
4) [Glycine cleavage system H]-N6-octanoyl-L-lysine => Dihydrolipoylprotein. [Glycine cleavage system H]-N6-octanoyl-L-lysine + [Fe-S] cluster scaffold protein carrying a [4Fe-4S]2+ cluster + 2 S-Adenosyl-L-methionine + 2 Reduced [2Fe-2S] ferredoxin + 8 H+ <=> Dihydrolipoylprotein + [Fe-S] cluster scaffold protein + 2 Hydrogen sulfide + 4 Fe2+ + 2 L-Methionine + 2 5'-Deoxyadenosine + 2 Oxidized [2Fe-2S] ferredoxin (R12424, EC 2.8.1.8). Catalysed by lipoyl synthase: lipA.

Reaction sequence 13
1) L-Glutamate => gamma-L-Glutamyl-L-cysteine. ATP + L-Glutamate + L-Cysteine <=> ADP + Orthophosphate + gamma-L-Glutamyl-L-cysteine (R00894, EC 6.3.2.2). Catalysed by glutamate---cysteine ligase: gshA (AMED_4964).
2) gamma-L-Glutamyl-L-cysteine => Glutathione. ATP + gamma-L-Glutamyl-L-cysteine + Glycine <=> ADP + Orthophosphate + Glutathione (R00497, EC 6.3.2.3). Catalysed by glutathione synthase: gshB (AMED_7271).

Reaction sequence 14
1) Uroporphyrinogen III => Precorrin 2. Reaction R03194 (cysG, hemD), as in step 6 of reaction sequence 4.
2) Precorrin 2 => Precorrin 3A. S-Adenosyl-L-methionine + Precorrin 2 <=> S-Adenosyl-L-homocysteine + Precorrin 3A + H+ (R03948, EC 2.1.1.130). Catalysed by precorrin-2 C20-methyltransferase / precorrin-3B C17-methyltransferase: cobI (AMED_7061).
3) Precorrin 3A => Precorrin 3B. Precorrin 3A + Oxygen + NADH + H+ <=> Precorrin 3B + NAD+ + H2O (R05217, EC 1.14.13.83). Catalysed by precorrin-3B synthase: cobG (AMED_7063).
4) Precorrin 3B => Precorrin 4. S-Adenosyl-L-methionine + Precorrin 3B <=> S-Adenosyl-L-homocysteine + Precorrin 4 (R05180, EC 2.1.1.131). Catalysed by precorrin-2 C20-methyltransferase / precorrin-3B C17-methyltransferase: cobI.
5) Precorrin 4 => Precorrin 5. S-Adenosyl-L-methionine + Precorrin 4 <=> S-Adenosyl-L-homocysteine + Precorrin 5 (R05181, EC 2.1.1.133). Catalysed by precorrin-4/cobalt-precorrin-4 C11-methyltransferase: cobM (AMED_7056).
6) Precorrin 5 => Precorrin 6X. Precorrin 6X + Acetate + S-Adenosyl-L-homocysteine <=> Precorrin 5 + S-Adenosyl-L-methionine + H2O (R05219, EC 2.1.1.152). Catalysed by precorrin-6A synthase: cobF (AMED_6899).
7) Precorrin 6X => Precorrin 6Y. Precorrin 6Y + NADP+ <=> Precorrin 6X + NADPH + H+ (R05150, EC 1.3.1.54). Catalysed by precorrin-6A/cobalt-precorrin-6A reductase: cobK (AMED_7058).
8) Precorrin 6Y => Precorrin 8X. 2 S-Adenosyl-L-methionine + Precorrin 6Y <=> 2 S-Adenosyl-L-homocysteine + Precorrin 8X + CO2 (R05149, EC 2.1.1.132). Catalysed by precorrin-6B C5,15-methyltransferase / cobalt-precorrin-6B C5,C15-methyltransferase: cobL (AMED_7055).
9) Precorrin 8X <=> Hydrogenobyrinate (R05177, EC 5.4.99.61). Catalysed by precorrin-8X/cobalt-precorrin-8 methylmutase: cobH (AMED_7062).
10) Hydrogenobyrinate => Hydrogenobyrinate a,c diamide. Hydrogenobyrinate + 2 L-Glutamine + 2 ATP + 2 H2O <=> Hydrogenobyrinate a,c diamide + 2 Orthophosphate + 2 L-Glutamate + 2 ADP (R05224, EC 6.3.5.9). Catalysed by cobyrinic acid a,c-diamide synthase: cobB (AMED_7052).
11) Hydrogenobyrinate a,c diamide => Cob(II)yrinate a,c diamide. Hydrogenobyrinate a,c diamide + Cobalt ion + ATP + H2O <=> Cob(II)yrinate a,c diamide + Orthophosphate + ADP + H+ (R05227, EC 6.6.1.2). Catalysed by cobaltochelatase CobN: cobN (AMED_7069).

Reaction sequence 15 (genes listed for only part of it)
1) GTP => 2,5-Diamino-6-(5-phospho-D-ribosylamino)pyrimidin-4(3H)-one. GTP + 4 H2O <=> Formate + 2,5-Diamino-6-(5-phospho-D-ribosylamino)pyrimidin-4(3H)-one + 2 Orthophosphate (R00425, EC 3.5.4.25). Catalysed by GTP cyclohydrolase II: ribA (AMED_3340), ribA (AMED_5256), ribA (AMED_8347), AMED_9093; 3,4-dihydroxy 2-butanone 4-phosphate synthase / GTP cyclohydrolase II: ribA (AMED_2773).
2) 2,5-Diamino-6-(5-phospho-D-ribosylamino)pyrimidin-4(3H)-one => 5-Amino-6-(5'-phosphoribosylamino)uracil. Reaction R03459. No gene is listed for this step.
3) 5-Amino-6-(5'-phosphoribosylamino)uracil => 5-Amino-6-(5'-phospho-D-ribitylamino)uracil. Reaction R03458. No gene is listed for this step.
4) 5-Amino-6-(5'-phospho-D-ribitylamino)uracil => 5-Amino-6-(1-D-ribitylamino)uracil. Reaction R07280. No gene is listed for this step.
5) New starting compound: D-Ribulose 5-phosphate => L-3,4-Dihydroxybutan-2-one 4-phosphate. D-Ribulose 5-phosphate <=> L-3,4-Dihydroxybutan-2-one 4-phosphate + Formate (R07281, EC 4.1.99.12). Catalysed by 3,4-dihydroxy 2-butanone 4-phosphate synthase / GTP cyclohydrolase II: ribA.

The pathway described above: Biosynthesis of cofactors - Amycolatopsis mediterranei U32
KEGG pathway amd01240
Class: Pathway map
